pyrimidine deoxyribonucleotides de novo biosynthesis III in an organism or community that the file does not name
Subsystem of model (chan-csu/OptForce_Bdoh), a genome-scale metabolic model of an organism or community that the file does not name. It holds 6 reactions and 3 genes.
The model file names no subsystems; reactions are grouped by the subsystem or pathway that their identifiers have in BiGG, VMH, KEGG or MetaCyc, so a group may be only a fragment of its pathway.

1. dUTP nucleotidohydrolase
   H2O + dUTP ⇌ H+ + PPi + dUMP

2. ATP:dTMP phosphotransferase
   ATP + dTMP ⇌ ADP + dTDP
   Genes: CLAU_2190

3. ATP:nucleoside-diphosphate phosphatransferase
   ATP + dTDP ⇌ ADP + TTP

4. UDPREDUCT-RXN
   H2O + Ox-Thioredoxin + dUDP ⇌ Red-Thioredoxin + UDP
   Genes: CLAU_2698

5. CDPREDUCT-RXN
   H2O + Ox-Thioredoxin + dCDP → Red-Thioredoxin + CDP
   Genes: CLAU_2698

6. CTP diphosphohydrolase
   H+ + Phosphate + CDP → H2O + CTP
   Genes: CLAU_1505